AGORA2 Streptococcus pneumoniae GA14688: Thiamine metabolism
Organism: Streptococcus pneumoniae GA14688
9 reactions and 12 genes.

reaction | equation | compartment | EC | gene rule | PMID
THII: tRNA uracil 4-sulfurtransferase | Adenylyl-[ThiS protein] + S-sulfanylcysteine-[IscS protein] + Nicotinamide adenine dinucleotide phosphate - reduced ⇌ AMP + HS-[IscS protein] + Nicotinamide adenine dinucleotide phosphate + Thiocarboxy-[ThiS protein] | cytosol | - | 760777.3.857_15.peg | -
THZPSN: thiazole phosphate synthesis | ATP + L-cysteine + 1-deoxy-D-xylulose 5-phosphate + L-tyrosine → 4-Hydroxy-benzyl alcohol + 4-Methyl-5-(2-phosphoethyl)-thiazole + L-alanine + AMP + Carbon dioxide + Water + proton + Diphosphate | cytosol | - | unknown genes and CN70_RS08505 and unknown gene | -
TMPPP: thiamine-phosphate diphosphorylase | 2-Methyl-4-amino-5-hydroxymethylpyrimidine diphosphate + 4-Methyl-5-(2-phosphoethyl)-thiazole + proton → Diphosphate + Thiamin monophosphate | cytosol | 2.5.1.3 | CN70_RS06670 or CN70_RS06705 | -
TMPPP_1: Thiamine-phosphate diphosphorylase | 2-Methyl-4-amino-5-hydroxymethylpyrimidine diphosphate + 4-Methyl-5-[2-(phosphonooxy)ethyl]-1,3-thiazole-2-carboxylate + 2 proton ⇌ Carbon dioxide + Diphosphate + Thiamin monophosphate | cytosol | - | 760777.3.692_5.peg or 760777.3.699_5.peg | -
TMDPK: Thiamin Pyrophosphokinase (Ec 2.7.6.2) | ATP + Thiamin → AMP + proton + Thiamine diphosphate | cytosol | 2.7.6.2 | CN70_RS12420 | -
TMN: thiaminase | Water + Thiamin → 4-Amino-5-hydroxymethyl-2-methylpyrimidine + 4-Methyl-5-(2-hydroxyethyl)-thiazole + proton | cytosol | 3.5.99.2 | CN70_RS06690 | -
HMPK1: hydroxymethylpyrimidine kinase (ATP) | 4-Amino-5-hydroxymethyl-2-methylpyrimidine + ATP → 4-Amino-2-methyl-5-phosphomethylpyrimidine + ADP + proton | cytosol | 2.7.1.49 | CN70_RS06710 | -
PMPK: phosphomethylpyrimidine kinase | 4-Amino-2-methyl-5-phosphomethylpyrimidine + ATP → 2-Methyl-4-amino-5-hydroxymethylpyrimidine diphosphate + ADP | cytosol | 2.7.4.7 | 760777.3.700_18.peg | -
HETZK: hydroxyethylthiazole kinase | 4-Methyl-5-(2-hydroxyethyl)-thiazole + ATP → 4-Methyl-5-(2-phosphoethyl)-thiazole + ADP + proton | cytosol | 2.7.1.50 | CN70_RS06665 or CN70_RS06700 | -

Genes: CN70_RS06665, CN70_RS06700, CN70_RS06710, 760777.3.700_18.peg, 760777.3.857_15.peg, CN70_RS08505, CN70_RS12420, CN70_RS06690, CN70_RS06670, CN70_RS06705, 760777.3.692_5.peg, 760777.3.699_5.peg